Pyrimidine metabolism in Actinomyces naeslundii
Subsystem of 1655.52 (emmamglass/PATHGENN), a genome-scale metabolic model of Actinomyces naeslundii. It holds 60 reactions and 46 genes.
The model file names no subsystems; reactions are grouped by the subsystem or pathway that their identifiers have in BiGG, VMH, KEGG or MetaCyc, so a group may be only a fragment of its pathway.
Gene identifiers with a prefix, such as glp:Glo7428_4048, appear to be sequence matches in KEGG and can belong to other species.

reaction | equation | compartment | EC | gene rule | PMID
rxn16149_c: 3-Hydroxypropionate:Nadp+ Oxidoreductase | Hydracrylic acid + NADP ⇌ 3-Oxopropanoate + NADPH + H+ | cytosol | 1.1.1.-, 1.1.1.298 | glp:Glo7428_4048 or mms:mma_2462 or bma:BMA2076 or ane:AN27039_1186 | -
rxn38244_c: ODCase | Orotidylic acid + H+ → UMP + CO2 | cytosol | 4.1.1.23 | ane:AN27039_2618 | -
rxn32095_c: Ump Kinase | ATP + H+ + UMP ⇌ UDP + ADP | cytosol | 2.7.4.14, 2.7.4.22, 2.7.4.4 | ske:Sked_19860 or aos:AXE84_09325 | -
rxn31059_c: Rxnqt-4150 | H2O + UMP → Phosphate + Uridine | cytosol | 3.1.3.5 | ane:AN27039_0551 or aos:AXE84_03095 | -
rxn33463_c: Cytidine Deaminase | Cytidine + H2O + H+ ⇌ Uridine + NH3 | cytosol | 3.5.4.5 | aos:AXE84_11415 or ane:AN27039_0085 | -
rxn00715_c: ITP:uridine 5'-phosphotransferase | ITP + Uridine ⇌ H+ + IDP + UMP | cytosol | 2.7.1.48 | djj:COP05_03410 | -
rxn00707_c: ITP:cytidine 5'-phosphotransferase | ITP + Cytidine ⇌ CMP + H+ + IDP | cytosol | 2.7.1.48 | djj:COP05_03410 | -
rxn01679_c: dUTP:uridine 5'-phosphotransferase | Uridine + dUTP ⇌ H+ + UMP + dUDP | cytosol | 2.7.1.48 | djj:COP05_03410 | -
rxn01370_c: dGTP:uridine 5'-phosphotransferase | dGTP + Uridine ⇌ H+ + UMP + dGDP | cytosol | 2.7.1.48 | djj:COP05_03410 | -
rxn38833_c: GTP:uridine 5'-phosphotransferase | GTP + Uridine ⇌ GDP + H+ + UMP | cytosol | 2.7.1.48 | djj:COP05_03410 | -
rxn00712_c: UTP:uridine 5'-phosphotransferase | UTP + Uridine ⇌ UDP + H+ + UMP | cytosol | 2.7.1.48 | djj:COP05_03410 | -
rxn01674_c: dCTP:uridine 5'-phosphotransferase | Uridine + dCTP ⇌ H+ + UMP + dCDP | cytosol | 2.7.1.48 | djj:COP05_03410 | -
rxn01516_c: dTTP:uridine 5'-phosphotransferase | Uridine + TTP ⇌ H+ + UMP + dTDP | cytosol | 2.7.1.48 | djj:COP05_03410 | -
rxn38831_c: ATP:uridine 5'-phosphotransferase | ATP + Uridine ⇌ ADP + H+ + UMP | cytosol | 2.7.1.48 | djj:COP05_03410 | -
rxn01129_c: dATP:uridine 5'-phosphotransferase | dATP + Uridine ⇌ H+ + UMP + dADP | cytosol | 2.7.1.48 | djj:COP05_03410 | -
rxn01128_c: dATP:cytidine 5'-phosphotransferase | dATP + Cytidine ⇌ CMP + H+ + dADP | cytosol | 2.7.1.48 | djj:COP05_03410 | -
rxn33672_c: Thymidylate Kinase | ATP + H+ + dTMP ⇌ dTDP + ADP | cytosol | 2.7.4.12, 2.7.4.13, 2.7.4.9 | aos:AXE84_03590 or erz:ER308_07000 or ane:AN27039_0681 | -
rxn01515_c: dTTP:cytidine 5'-phosphotransferase | TTP + Cytidine ⇌ CMP + H+ + dTDP | cytosol | 2.7.1.48 | djj:COP05_03410 | -
rxn32898_c: Dtdp Phosphotransferase | ATP + dTDP ⇌ ADP + TTP | cytosol | 2.7.4.6 | aos:AXE84_09145 | -
rxn28376_c: Cytidylate Kinase | dCMP + ATP + H+ ⇌ dCDP + ADP | cytosol | 2.7.4.14, 2.7.4.25 | ske:Sked_19860 | -
rxn30430_c: 2'-Deoxycytidine diphosphate:oxidized-thioredoxin 2'-oxidoreductase | CDP + trdrd ⇌ H2O + dCDP + trdox | cytosol | 1.17.4.1 | ane:AN27039_0952 or jpo:G7058_09485 or aos:AXE84_04715 or ane:AN27039_0953 | -
rxn01705_c: dCTP:cytidine 5'-phosphotransferase | dCTP + Cytidine ⇌ CMP + H+ + dCDP | cytosol | 2.7.1.48 | djj:COP05_03410 | -
rxn32308_c: Dcdp Phosphotransferase | ATP + dCDP ⇌ ADP + dCTP | cytosol | 2.7.4.6 | aos:AXE84_09145 | -
rxn32567_c: Dctp Deaminase | dCTP + H2O + H+ ⇌ NH3 + dUTP | cytosol | 3.5.4.13 | ane:AN27039_0606 | -
rxn32257_c: Dutp Pyrophosphatase | dUTP + H2O → PPi + 2 H+ + dUMP | cytosol | 3.6.1.19, 3.6.1.23 | ane:AN27039_3145 or cst:CLOST_0588 | -
rxn01518_c: ATP:deoxyuridine 5'-phosphotransferase | Deoxyuridine + ATP ⇌ dUMP + ADP + H+ | cytosol | 2.7.1.21 | aos:AXE84_11620 | -
rxn30447_c: ATP:dUMP phosphotransferase | ATP + H+ + dUMP ⇌ dUDP + ADP | cytosol | 2.7.4.4, 2.7.4.9 | aos:AXE84_03590 or erz:ER308_07000 or ane:AN27039_0681 | -
rxn30431_c: 2'-Deoxyuridine 5'-diphosphate:oxidized-thioredoxin | UDP + trdrd ⇌ H2O + dUDP + trdox | cytosol | 1.17.4.1 | ane:AN27039_0952 or jpo:G7058_09485 or aos:AXE84_04715 or ane:AN27039_0953 | -
rxn01706_c: dUTP:cytidine 5'-phosphotransferase | dUTP + Cytidine ⇌ CMP + H+ + dUDP | cytosol | 2.7.1.48 | djj:COP05_03410 | -
rxn33340_c: Dudp Phosphotransferase | ATP + dUDP ⇌ ADP + dUTP | cytosol | 2.7.4.6 | aos:AXE84_09145 | -
rxn32758_c: Thioredoxin Reductase (Nadph) | trdox + NADPH + H+ ⇌ trdrd + NADP | cytosol | 1.6.4.5, 1.8.1.9 | msp:Mspyr1_52030 or ane:AN27039_1022 or git:C6V83_10585 | -
rxn29956_c: 5'-Nucleotidase (Dump) | H2O + dUMP → Phosphate + Deoxyuridine | cytosol | 3.1.3.5 | ane:AN27039_0551 or aos:AXE84_03095 | -
rxn01800_c: Deoxycytidine aminohydrolase | Deoxycytidine + H2O + H+ ⇌ NH3 + Deoxyuridine | cytosol | 3.5.4.14, 3.5.4.5 | aos:AXE84_11415 or ane:AN27039_0085 | -
rxn01799_c: deoxyuridine:orthophosphate 2-deoxy-D-ribosyltransferase | Phosphate + Deoxyuridine ⇌ Uracil + deoxyribose-1-phosphate | cytosol | 2.4.2.1, 2.4.2.23, 2.4.2.3 | ane:AN27039_0084 or ane:AN27039_2999 or ane:AN27039_0044 or ane:AN27039_0810 | -
rxn00719_c: 5,6-Dihydrouracil:NAD+ oxidoreductase | Hydrouracil + NAD ⇌ Uracil + NADH + H+ | cytosol | 1.3.1.1 | deq:XM25_18050 | -
rxn29942_c: UMP diphosphorylase | Uracil + PRPP → PPi + H+ + UMP | cytosol | 2.4.2.9 | aos:AXE84_04180 or aos:AXE84_10840 | -
rxn01146_c: Thymidine:Phosphate Deoxy-Alpha-D-Ribosyltransferase | Phosphate + Thymidine ⇌ deoxyribose-1-phosphate + Thymine | cytosol | 2.4.2.2, 2.4.2.4 | ane:AN27039_0084 | -
rxn01027_c: 5,6-Dihydrothymine:NAD+ oxidoreductase | Dihydrothymine + NAD ⇌ Thymine + NADH + H+ | cytosol | 1.3.1.1 | deq:XM25_18050 | -
rxn01025_c: 5-Methylcytosine aminohydrolase | 5-Methylcytosine + H2O + H+ ⇌ Thymine + NH3 | cytosol | 3.5.4.1 | sfa:Sfla_2548 | -
rxn32556_c: 5,10-Methylenetetrahydrofolate:dUMP C-methyltransferase | 5-10-Methylenetetrahydrofolate + dUMP → dTMP + Dihydrofolate | cytosol | 2.1.1.45 | ane:AN27039_0028 | -
rxn01143_c: ATP:thymidine 5'-phosphotransferase | Thymidine + ATP ⇌ dTMP + ADP + H+ | cytosol | 2.7.1.21 | aos:AXE84_11620 | -
rxn29955_c: 5'-nucleotidase (dTMP) | H2O + dTMP → Phosphate + Thymidine | cytosol | 3.1.3.35, 3.1.3.5 | ane:AN27039_0551 or aos:AXE84_03095 | -
rxn01510_c: dGTP:cytidine 5'-phosphotransferase | dGTP + Cytidine ⇌ CMP + H+ + dGDP | cytosol | 2.7.1.48 | djj:COP05_03410 | -
rxn27766_c: Cytidylate Kinase | ATP + CMP + H+ ⇌ CDP + ADP | cytosol | 2.7.4.14, 2.7.4.25 | ske:Sked_19860 | -
rxn32981_c: ATP:CDP phosphotransferase | ATP + CDP ⇌ ADP + CTP | cytosol | 2.7.4.6 | aos:AXE84_09145 | -
rxn00407_c: CTP aminohydrolase | H2O + CTP + H+ ⇌ NH3 + UTP | cytosol | 3.5.4.13 | ane:AN27039_0606 | -
rxn00368_c: UTP:cytidine 5'-phosphotransferase | UTP + Cytidine ⇌ UDP + CMP + H+ | cytosol | 2.7.1.48 | djj:COP05_03410 | -
rxn33550_c: ATP:UDP phosphotransferase | ATP + UDP ⇌ ADP + UTP | cytosol | 2.7.4.6 | aos:AXE84_09145 | -
rxn00714_c: P1,P4-Bis(5'-Uridyl)-Tetraphosphate Uridylohydrolase | UppppU + H2O → UTP + H+ + UMP | cytosol | 3.6.1.17 | lkf:DNL43_07905 | -
rxn38060_c: CARBPSYN-RXN | H2CO3 + H2O + 2 ATP + L-Glutamine → Carbamoylphosphate + 2 ADP + Phosphate + L-Glutamate + 2 H+ | cytosol | 6.3.5.5 | ane:AN27039_2615 or ane:AN27039_2616 or reh:H16_A2106 or ane:AN27039_2617 | -
rxn35448_c: ASPCARBTRANS-RXN | L-Aspartate + Carbamoylphosphate → Phosphate + H+ + N-Carbamoyl-L-aspartate | cytosol | 2.1.3.2 | ane:AN27039_2612 or ahw:NCTC11636_00315 | -
rxn35449_c: Dihydroorotase | N-Carbamoyl-L-aspartate + H+ ⇌ S-Dihydroorotate + H2O | cytosol | 3.5.2.3 | ane:AN27039_2614 | -
rxn31423_c: (S)-dihydroorotate:quinone oxidoreductase | Chinone + S-Dihydroorotate ⇌ Orotate + Quinol | cytosol | 1.3.5.2 | aos:AXE84_10180 | -
rxn38243_c: OPRT | PPi + H+ + Orotidylic acid ⇌ PRPP + Orotate | cytosol | 2.4.2.10 | ane:AN27039_0599 | -
rxn29952_c: 5'-Nucleotidase (Dcmp) | H2O + dCMP → Phosphate + Deoxycytidine | cytosol | 3.1.3.-, 3.1.3.5 | ane:AN27039_0551 or aos:AXE84_03095 | -
rxn32982_c: Cytidine-5'-Monophosphate Phosphohydrolase | H2O + CMP → Phosphate + Cytidine | cytosol | 3.1.3.5, 3.1.3.91 | ane:AN27039_0551 or aos:AXE84_03095 | -
rxn00365_c: ATP:cytidine 5'-phosphotransferase | ATP + Cytidine ⇌ ADP + CMP + H+ | cytosol | 2.7.1.-, 2.7.1.213, 2.7.1.48 | djj:COP05_03410 | -
rxn00369_c: GTP:cytidine 5'-phosphotransferase | GTP + Cytidine ⇌ GDP + CMP + H+ | cytosol | 2.7.1.-, 2.7.1.48 | djj:COP05_03410 | -
rxn00717_c: Cytosine aminohydrolase | Cytosine + H2O + H+ → NH3 + Uracil | cytosol | 3.5.4.1 | sfa:Sfla_2548 | -
rxn00107_c: Atp:2'-Deoxy-5-Hydroxymethylcytidine-5'-Diphosphate Phosphotransferase | 2'-Deoxy-5-hydroxymethylcytidine-5'-diphosphate + ATP ⇌ 2'-Deoxy-5-hydroxymethylcytidine-5'-triphosphate + ADP | cytosol | 2.7.4.6 | aos:AXE84_09145 | -